One subsystem of GCA_029023785.1 (dienerlab/2026_strain_course), a genome-scale metabolic model of an organism or community that the file does not name: 4 reactions and 2 genes.

reaction | equation | compartment | EC | gene rule | PMID
oxaloacetate carboxy-lyase (pyruvate-forming) | H+ + Oxaloacetate -> CO2 + Pyruvate | cytosol | 1.1.1.38 | CP118955_1_1426 or CP118955_1_626 | -
D-4-Hydroxy-2-oxoglutarate glyoxylate-lyase | (2R)-2-hydroxy-4-oxopentanedioate <-> Pyruvate + Glyoxalate | cytosol | 4.1.1.112 | CP118955_1_1426 | -
2-Hydroxyethylenedicarboxylate carboxy-lyase (pyruvate-forming) | H+ + enol-Oxaloacetate -> CO2 + Pyruvate | cytosol | 4.1.1.112 | CP118955_1_1426 | -
methyloxaloacetate carboxy-lyase (2-oxobutanoate-forming) | H+ + Methyloxaloacetate -> CO2 + 2-Oxobutyrate | cytosol | 4.1.1.112 | CP118955_1_1426 | -

Genes: CP118955_1_1426, CP118955_1_626

Subsystem: methylgallate degradation